# Pentose phosphate pathway - Salmonella enterica subsp. enterica serovar Typhimurium U288
KEGG pathway setu00030
Organism: Salmonella enterica subsp. enterica serovar Typhimurium U288 (Prokaryotes > Bacteria > Enterobacteria > Salmonella)
Projected from a reference pathway through KEGG orthologs, so not all of it need apply to this organism.
Only part of this genome's gene assignments is listed here.
Class: Metabolism > Carbohydrate metabolism

[Pentose phosphate pathway (Pentose phosphate cycle) (module M00004, complete in this genome)]
1. beta-D-Glucose 6-phosphate => D-Glucono-1,5-lactone 6-phosphate. beta-D-Glucose 6-phosphate + NADP+ <=> D-Glucono-1,5-lactone 6-phosphate + NADPH + H+ (R02736, EC 1.1.1.363, 1.1.1.49). Catalysed by glucose-6-phosphate 1-dehydrogenase: STU288_05830. Alternatively: beta-D-Glucose 6-phosphate + NAD+ <=> D-Glucono-1,5-lactone 6-phosphate + NADH + H+ (R10907, EC 1.1.1.363). Catalysed by glucose-6-phosphate 1-dehydrogenase: STU288_05830.
2. D-Glucono-1,5-lactone 6-phosphate => 6-Phospho-D-gluconate. D-Glucono-1,5-lactone 6-phosphate + H2O <=> 6-Phospho-D-gluconate (R02035, EC 3.1.1.31). Catalysed by 6-phosphogluconolactonase: STU288_10490.
3. 6-Phospho-D-gluconate => D-Ribulose 5-phosphate. 6-Phospho-D-gluconate + NADP+ <=> D-Ribulose 5-phosphate + CO2 + NADPH + H+ (R01528, EC 1.1.1.44). Catalysed by 6-phosphogluconate dehydrogenase: STU288_06790. Alternatively: 6-Phospho-D-gluconate + NAD+ <=> D-Ribulose 5-phosphate + CO2 + NADH + H+ (R10221, EC 1.1.1.343). Catalysed by 6-phosphogluconate dehydrogenase: STU288_06790.
4. D-Ribulose 5-phosphate <=> D-Xylulose 5-phosphate (R01529, EC 5.1.3.1). Catalysed by ribulose-phosphate 3-epimerase: STU288_17615, STU288_20550.
5. From the product of step 3: D-Ribulose 5-phosphate <=> D-Ribose 5-phosphate. D-Ribose 5-phosphate <=> D-Ribulose 5-phosphate (R01056, EC 5.3.1.6). Catalysed by ribose 5-phosphate isomerase A: STU288_15500.
6. D-Ribose 5-phosphate + D-Xylulose 5-phosphate <=> Sedoheptulose 7-phosphate + D-Glyceraldehyde 3-phosphate. Sedoheptulose 7-phosphate + D-Glyceraldehyde 3-phosphate <=> D-Ribose 5-phosphate + D-Xylulose 5-phosphate (R01641, EC 2.2.1.1). Catalysed by transketolase: STU288_08080, STU288_08085, STU288_08735, STU288_15565.
7. Sedoheptulose 7-phosphate + D-Glyceraldehyde 3-phosphate <=> D-Erythrose 4-phosphate + D-Fructose 6-phosphate (R08575, EC 2.2.1.2). Catalysed by transaldolase: STU288_00030, STU288_08730.
8. D-Erythrose 4-phosphate + D-Xylulose 5-phosphate <=> D-Fructose 6-phosphate + D-Glyceraldehyde 3-phosphate. D-Fructose 6-phosphate + D-Glyceraldehyde 3-phosphate <=> D-Erythrose 4-phosphate + D-Xylulose 5-phosphate (R01067, EC 2.2.1.1). Catalysed by transketolase: STU288_08080, STU288_08085, STU288_08735, STU288_15565.
9. D-Fructose 6-phosphate <=> alpha-D-Glucose 6-phosphate. alpha-D-Glucose 6-phosphate <=> D-Fructose 6-phosphate (R13199, EC 5.3.1.9). Catalysed by glucose-6-phosphate isomerase: pgi (STU288_21200); glucose-6-phosphate isomerase, archaeal: STU288_13950.
10. alpha-D-Glucose 6-phosphate <=> beta-D-Glucose 6-phosphate (R02739, EC 5.3.1.9). Catalysed by glucose-6-phosphate isomerase: pgi; glucose-6-phosphate isomerase, archaeal: STU288_13950.

[Formaldehyde assimilation, ribulose monophosphate pathway (module M00345, complete in this genome)]
1. D-Ribulose 5-phosphate + Formaldehyde <=> D-arabino-Hex-3-ulose 6-phosphate (R05338, EC 4.1.2.43). Catalysed by 3-hexulose-6-phosphate synthase: STU288_13940.
2. D-arabino-Hex-3-ulose 6-phosphate <=> D-Fructose 6-phosphate (R05339, EC 5.3.1.27). Catalysed by 6-phospho-3-hexuloisomerase: STU288_13945.
3. D-Fructose 6-phosphate => D-Fructose 1,6-bisphosphate. ATP + D-Fructose 6-phosphate <=> ADP + D-Fructose 1,6-bisphosphate (R00756, EC 2.7.1.11). Catalysed by 6-phosphofructokinase 1: STU288_20460; 6-phosphofructokinase 2: STU288_02955.
4. D-Fructose 1,6-bisphosphate <=> D-Glyceraldehyde 3-phosphate. D-Fructose 1,6-bisphosphate <=> Glycerone phosphate + D-Glyceraldehyde 3-phosphate (R01068, EC 4.1.2.13). Catalysed by fructose-bisphosphate aldolase, class II: STU288_15525; fructose-bisphosphate aldolase, class I: STU288_07085.

[Entner-Doudoroff pathway, glucose-6P => glyceraldehyde-3P + pyruvate (module M00008, complete in this genome)]
1. beta-D-Glucose 6-phosphate => D-Glucono-1,5-lactone 6-phosphate. Reaction R02736 (STU288_05830), as in step 1 of module M00004.
2. D-Glucono-1,5-lactone 6-phosphate => 6-Phospho-D-gluconate. Reaction R02035 (STU288_10490), as in step 2 of module M00004.
3. 6-Phospho-D-gluconate => 2-Dehydro-3-deoxy-6-phospho-D-gluconate. 6-Phospho-D-gluconate <=> 2-Dehydro-3-deoxy-6-phospho-D-gluconate + H2O (R02036, EC 4.2.1.12). Catalysed by phosphogluconate dehydratase: STU288_05825.
4. 2-Dehydro-3-deoxy-6-phospho-D-gluconate <=> D-Glyceraldehyde 3-phosphate + Pyruvate (R05605, EC 4.1.2.14). Catalysed by 2-dehydro-3-deoxyphosphogluconate aldolase / (4S)-4-hydroxy-2-oxoglutarate aldolase: STU288_05820; 2-dehydro-3-deoxy-phosphogluconate aldolase: STU288_19035.

[Further reactions]
D-Ribose 5-phosphate <=> 5-Phospho-alpha-D-ribose 1-diphosphate. ATP + D-Ribose 5-phosphate <=> AMP + 5-Phospho-alpha-D-ribose 1-diphosphate (R01049, EC 2.7.6.1). Catalysed by ribose-phosphate pyrophosphokinase: STU288_05265.
2-Dehydro-3-deoxy-D-gluconate => 2-Dehydro-3-deoxy-6-phospho-D-gluconate. ATP + 2-Dehydro-3-deoxy-D-gluconate <=> ADP + 2-Dehydro-3-deoxy-6-phospho-D-gluconate (R01541, EC 2.7.1.45). Catalysed by 2-dehydro-3-deoxygluconokinase: STU288_18245.
D-Fructose 1,6-bisphosphate => D-Fructose 6-phosphate. D-Fructose 1,6-bisphosphate + H2O <=> D-Fructose 6-phosphate + Orthophosphate (R00762, EC 3.1.3.11). Catalysed by fructose-1,6-bisphosphatase II: glpX (STU288_20575); fructose-1,6-bisphosphatase I: STU288_22150.
alpha-D-Glucose 6-phosphate <=> beta-D-Fructose 6-phosphate (R02740, EC 5.3.1.9). Catalysed by glucose-6-phosphate isomerase: pgi; glucose-6-phosphate isomerase, archaeal: STU288_13950.
D-Gluconic acid => 6-Phospho-D-gluconate. ATP + D-Gluconic acid <=> ADP + 6-Phospho-D-gluconate (R01737, EC 2.7.1.12). Catalysed by gluconokinase: gntK (STU288_17900), idnK (STU288_22495).
D-Gluconic acid <=> 2-Keto-D-gluconic acid. D-Gluconic acid + NADP+ <=> 2-Keto-D-gluconic acid + NADPH + H+ (R01739, EC 1.1.1.215). Catalysed by glyoxylate/hydroxypyruvate/2-ketogluconate reductase: STU288_18420.
D-Ribose <=> D-Ribose 5-phosphate. ATP + D-Ribose <=> ADP + D-Ribose 5-phosphate (R01051, EC 2.7.1.15). Catalysed by ribokinase: STU288_19165, STU288_19655.
alpha-D-Ribose 1-phosphate <=> D-Ribose 5-phosphate (R01057, EC 5.4.2.2, 5.4.2.7). Catalysed by phosphoglucomutase: STU288_10915; phosphopentomutase: STU288_22905.
2-Deoxy-D-ribose 1-phosphate <=> 2-Deoxy-D-ribose 5-phosphate (R02749, EC 5.4.2.7). Catalysed by phosphopentomutase: STU288_22905.
2-Deoxy-D-ribose 5-phosphate <=> D-Glyceraldehyde 3-phosphate. 2-Deoxy-D-ribose 5-phosphate <=> D-Glyceraldehyde 3-phosphate + Acetaldehyde (R01066, EC 4.1.2.4). Catalysed by deoxyribose-phosphate aldolase: STU288_22895.
Deoxyribose <=> 2-Deoxy-D-ribose 5-phosphate. 2-Deoxy-D-ribose 5-phosphate + ADP <=> Deoxyribose + ATP (R02750, EC 2.7.1.15). Catalysed by ribokinase: STU288_19165, STU288_19655.
D-Glucose => D-Glucono-1,5-lactone. D-Glucose + Ubiquinone <=> D-Glucono-1,5-lactone + Ubiquinol (R06620, EC 1.1.5.2). Catalysed by quinoprotein glucose dehydrogenase: STU288_00855.
2-Amino-2-deoxy-D-gluconate => D-Glucosaminate-6-phosphate. 2-Amino-2-deoxy-D-gluconate + Protein N(pi)-phospho-L-histidine <=> D-Glucosaminate-6-phosphate + Protein histidine (R10407, EC 2.7.1.203). Catalysed by D-glucosaminate PTS system EIIA component: STU288_19060; D-glucosaminate PTS system EIIB component: STU288_19055; D-glucosaminate PTS system EIID component: STU288_19045.
D-Glucosaminate-6-phosphate => 2-Dehydro-3-deoxy-6-phospho-D-gluconate. D-Glucosaminate-6-phosphate <=> 2-Dehydro-3-deoxy-6-phospho-D-gluconate + Ammonia (R10408, EC 4.3.1.29). Catalysed by D-glucosaminate-6-phosphate ammonia-lyase: STU288_19040.

[Modules complete in this genome]
Glucuronate degradation, glucuronate => pyruvate + glyceraldehyde-3P (M00061)
Formaldehyde assimilation, ribulose monophosphate pathway (M00345)
Pentose phosphate pathway (Pentose phosphate cycle) (M00004)
PRPP biosynthesis, ribose-5P => PRPP (M00005)
Pentose phosphate pathway, oxidative phase, glucose-6P => ribulose-5P (M00006)
Pentose phosphate pathway, non-oxidative phase, fructose-6P => ribose-5P (M00007)
Entner-Doudoroff pathway, glucose-6P => glyceraldehyde-3P + pyruvate (M00008)
Pentose phosphate pathway, archaea, fructose-6P => ribose-5P (M00580)
